Lactobacillus delbrueckii subsp. lactis DSM 20072 strain DSM 20072 (Tjmoutinho/Lactobacillus): Pyruvate metabolism
Organism: Lactobacillus delbrueckii subsp. lactis DSM 20072
8 reactions and 13 genes.
The model file names no subsystems; reactions are grouped by the subsystem or pathway that their identifiers have in BiGG, VMH, KEGG or MetaCyc, so a group may be only a fragment of its pathway.

1. (R)-Lactate:ferricytochrome-c 2-oxidoreductase (rxn00146_c), EC 1.1.2.4
   2 Cytochrome c3+ + D-Lactate <=> Pyruvate + 2 H+ + 2 Cytochrome c2+  (cytosol)
   Genes: 888027_._7_._peg_._1122 or 888027_._7_._peg_._163 or 888027_._7_._peg_._1952 or 888027_._7_._peg_._2079 or 888027_._7_._peg_._898

2. Pyruvate:oxygen 2-oxidoreductase (phosphorylating) (rxn00152_c), EC 1.2.3.3
   O2 + Phosphate + Pyruvate + H+ => CO2 + H2O2 + Acetylphosphate  (cytosol)
   Genes: 888027_._7_._peg_._2192 or 888027_._7_._peg_._2660

3. diphosphate:acetate phosphotransferase (rxn00230_c), EC 2.7.2.12
   PPi + Acetate <=> Phosphate + Acetylphosphate  (cytosol)
   Genes: 888027_._7_._peg_._1795

4. ATP:pyruvate,water phosphotransferase (rxn00147_c), EC 2.7.9.2
   H2O + ATP + Pyruvate => Phosphate + AMP + Phosphoenolpyruvate + 3 H+  (cytosol)
   Genes: 888027_._7_._peg_._2663

5. phosphate:oxaloacetate carboxy-lyase (adding phosphate;phosphoenolpyruvate-forming) (rxn00251_c), EC 4.1.1.31
   Phosphate + Oxaloacetate + H+ <=> H2O + CO2 + Phosphoenolpyruvate  (cytosol)
   Genes: 888027_._7_._peg_._1399

6. (R)-Lactate:NAD+ oxidoreductase (rxn00500_c), EC 1.1.1.28
   NAD + D-Lactate <=> NADH + Pyruvate + H+  (cytosol)
   Genes: (888027_._7_._peg_._1122 or 888027_._7_._peg_._163 or 888027_._7_._peg_._1952 or 888027_._7_._peg_._2079 or 888027_._7_._peg_._898) or (888027_._7_._peg_._1122 or 888027_._7_._peg_._163 or 888027_._7_._peg_._1952 or 888027_._7_._peg_._2079 or 888027_._7_._peg_._898)

7. (S)-Lactate:ferricytochrome-c 2-oxidoreductase (rxn00145_c), EC 1.1.2.3
   2 Cytochrome c3+ + L-Lactate <=> Pyruvate + 2 H+ + 2 Cytochrome c2+  (cytosol)
   Genes: 888027_._7_._peg_._2066 or 888027_._7_._peg_._2085

8. oxaloacetate carboxy-lyase (pyruvate-forming) (rxn00162_c), EC 1.1.1.38, 1.1.1.40, 4.1.1.112
   Oxaloacetate + H+ => CO2 + Pyruvate  (cytosol)
   Genes: 888027_._7_._peg_._910

Genes: 888027_._7_._peg_._2192, 888027_._7_._peg_._2660, 888027_._7_._peg_._1122, 888027_._7_._peg_._163, 888027_._7_._peg_._1952, 888027_._7_._peg_._2079, 888027_._7_._peg_._898, 888027_._7_._peg_._2663, 888027_._7_._peg_._1399, 888027_._7_._peg_._910, 888027_._7_._peg_._2066, 888027_._7_._peg_._2085, 888027_._7_._peg_._1795